UDP-N-acetylmuramoyl-pentapeptide biosynthesis III (meso-diaminopimelate containing) in an organism or community that the file does not name
Subsystem of GCA_025147325.1 (dienerlab/2026_strain_course), a genome-scale metabolic model of an organism or community that the file does not name. It holds 8 reactions and 6 genes.

reaction | equation | compartment | EC | gene rule | PMID
rxn00461_c0: Phosphoenolpyruvate:UDP-N-acetyl-D-glucosamine 1-carboxyvinyl-transferase | Phosphoenolpyruvate + UDP-N-acetylglucosamine -> Phosphate + UDP-N-acetylglucosamine enolpyruvate | cytosol | 2.5.1.7 | CP102262_1_3267 | -
rxn02284_c0: UDP-N-acetylmuramate:NADP+ oxidoreductase | H+ + NADH + UDP-N-acetylglucosamine enolpyruvate -> NAD + UDP-MurNAc | cytosol | 1.3.1.98 | CP102262_1_1944 | -
rxn02286_c0: UDP-N-acetylmuramate:L-alanine ligase (ADP-forming) | ATP + L-Alanine + UDP-MurNAc -> H+ + ADP + Phosphate + UDP-N-acetylmuramoyl-L-alanine | cytosol | 6.3.2.8 | CP102262_1_834 | -
rxn02285_c0: UDP-N-acetylmuramate:NADP+ oxidoreductase | H+ + NADPH + UDP-N-acetylglucosamine enolpyruvate -> NADP + UDP-MurNAc | cytosol | 1.3.1.98 | CP102262_1_1944 | -
rxn00851_c0: D-AlanineD-Alanine ligase (ADP-forming) | ATP + 2 D-Alanine -> H+ + ADP + Phosphate + Ala-Ala | cytosol | 6.3.2.4 | CP102262_1_954 | -
rxn03140_c0: UDP-N-acetylmuramoyl-L-alanyl-D-glutamyl-L-lysine:alanyl-D-alanine ligase (ADP-forming) | ATP + Ala-Ala + UDP-N-acetylmuramoyl-L-alanyl-D-glutamyl-L-lysine -> H+ + ADP + Phosphate + UDP-N-acetylmuramoyl-L-alanyl-D-glutamyl-L-lysyl-D-alanyl-D-alanine | cytosol | 6.3.2.10 | CP102262_1_920 | -
rxn03164_c0: UDP-N-acetylmuramoyl-L-alanyl-D-glutamyl-meso-2,6-diaminoheptanedioate:D-alanyl-D-alanine ligase(ADP-forming) | ATP + Ala-Ala + UDP-N-acetylmuramoyl-L-alanyl-D-gamma-glutamyl-meso-2-6-diaminopimelate -> H+ + ADP + Phosphate + UDP-N-acetylmuramoyl-L-alanyl-D-glutamyl-6-carboxy-L-lysyl-D-alanyl- D-alanine | cytosol | 6.3.2.10 | CP102262_1_920 | -
rxn02011_c0: UDP-N-acetylmuramoyl-L-alanyl-D-glutamate:(L)-meso-2,6-diaminoheptanedioate gamma-ligase (ADP-forming) | ATP + meso-2,6-Diaminopimelate + UDP-N-acetylmuramoyl-L-alanyl-D-glutamate -> H+ + ADP + Phosphate + UDP-N-acetylmuramoyl-L-alanyl-D-gamma-glutamyl-meso-2-6-diaminopimelate | cytosol | 6.3.2.13 | CP102262_1_839 | -

Genes: CP102262_1_3267, CP102262_1_954, CP102262_1_839, CP102262_1_1944, CP102262_1_834, CP102262_1_920